Propanoate metabolism in Sarcophilus harrisii
Subsystem of Path2Models BMID000000142759, a genome-scale metabolic model of Sarcophilus harrisii. It holds 21 reactions and 25 genes.
The model assigns no subsystems; reactions are grouped by the KEGG pathway of their KEGG reaction, so a group may be only a fragment of its pathway. Arrows are two-way because the pipeline did not curate directions.

- CoA + acetoacetyl-CoA(4-) ⇌ 2 acetyl-CoA(4-) in the intracellular. Acetyl-CoA:acetyl-CoA C-acetyltransferase (EC 2.3.1.16, 2.3.1.9), encoded by ACAT2 or ACAT1.
- H(+) + malonyl-CoA(5-) ⇌ CO(2) + acetyl-CoA(4-) in the intracellular. malonyl-CoA carboxy-lyase (acetyl-CoA-forming) (EC 4.1.1.9), encoded by MLYCD.
- CoA + 3-oxopropanoate + NAD(+) ⇌ NADH(2-) + CO(2) + acetyl-CoA(4-) in the intracellular. 3-Oxopropanoate:NAD+ oxidoreductase (decarboxylating, CoA-acetylating) (EC 1.2.1.-, 1.2.1.18, 1.2.1.27), encoded by ALDH6A1.
- CO(2) + acetyl-CoA(4-) + NADPH ⇌ CoA + 3-oxopropanoate + NADP(+) in the intracellular. 3-Oxopropanoate:NADP+ oxidoreductase (decarboxylating, CoA-acetylating) (EC 1.2.1.-, 1.2.1.18), encoded by ALDH6A1.
- 3-oxopropanoate + L-glutamate ⇌ beta-alanine zwitterion + 2-oxoglutarate in the intracellular. beta-alanine:2-oxoglutarate aminotransferase (EC 2.6.1.19, 2.6.1.55), encoded by ABAT.
- 3-oxopropanoate + L-alanine zwitterion ⇌ beta-alanine zwitterion + pyruvate in the intracellular. L-Alanine:3-oxopropanoate aminotransferase (EC 2.6.1.18), encoded by ABAT.
- H(+) + malonyl-CoA(5-) + NADPH ⇌ CoA + 3-oxopropanoate + NADP(+) in the intracellular. 3-oxopropanoate:NADP+ oxidoreductase (CoA-malonylating) (EC 1.2.1.-, 1.2.1.18, 1.2.1.75), encoded by ALDH6A1.
- H(+) + malonyl-CoA(5-) + ADP + phosphate ⇌ acetyl-CoA(4-) + ATP + bicarbonate in the intracellular. Acetyl-CoA:carbon-dioxide ligase (ADP-forming) (EC 6.4.1.2), encoded by ACACB or ACACA.
- H(+) + (S)-methylmalonyl-CoA(5-) + ADP + phosphate ⇌ ATP + bicarbonate + propionyl-CoA(4-) in the intracellular. Propanoyl-CoA:carbon-dioxide ligase (ADP-forming) (EC 6.4.1.3), encoded by PCCB or PCCA.
- CoA + NAD(+) + (S)-methylmalonate semialdehyde ⇌ NADH(2-) + CO(2) + propionyl-CoA(4-) in the intracellular. (S)-Methylmalonate semialdehyde:NAD+ oxidoreductase (CoA-propanoylating) (EC 1.2.1.27), encoded by ALDH6A1.
- H(+) + NADH(2-) + (R)-methylmalonyl-CoA(5-) ⇌ CoA + NAD(+) + (S)-methylmalonate semialdehyde in the intracellular. 3-Oxopropanoate:NAD+ oxidoreductase (decarboxylating, CoA-acetylating) (EC 1.2.1.18), encoded by ALDH6A1.
- H(+) + NADH(2-) + 2-oxobutanoate ⇌ 2-hydroxybutyrate + NAD(+) in the intracellular. 2-Hydroxybutyrate:NAD+ oxidoreductase (EC 1.1.1.27), encoded by LDHA or LDHB or LOC100922932.
- H(+) + AMP + propionyl-CoA(4-) ⇌ CoA + propanoyl-AMP(1-) in the intracellular. Propionyladenylate:CoA propionyltransferase (EC 6.2.1.1, 6.2.1.17), encoded by ACSS3 or ACSS1 or ACSS2.
- H(+) + ATP + propionate ⇌ diphosphate(3-) + propanoyl-AMP(1-) in the intracellular. ATP:propanoate adenylyltransferase (EC 2.8.3.1, 6.2.1.1, 6.2.1.17), encoded by ACSS3 or ACSS1 or ACSS2.
- Electron-transferring flavoprotein + propionyl-CoA(4-) ⇌ a reduced electron-transfer flavoprotein + acryloyl-CoA(4-) in the intracellular. Propanoyl-CoA:(acceptor) 2,3-oxidoreductase (EC 1.3.8.7, 1.3.99.3), encoded by ACADM.
- H2O + acryloyl-CoA(4-) ⇌ 3-hydroxypropanoyl-CoA(4-) in the intracellular. 3-Hydroxypropionyl-CoA hydro-lyase (EC 4.2.1.116, 4.2.1.17), encoded by EHHADH or HADHA or ECHS1.
- H(+) + CoA + 3-hydroxypropanoate ⇌ 3-hydroxypropanoyl-CoA(4-) + H2O in the intracellular. R03158 (EC 3.1.2.4), encoded by HIBCH.
- ADP + phosphate + succinyl-CoA(5-) ⇌ CoA + succinate(2-) + ATP in the intracellular. Succinate:CoA ligase (ADP-forming) (EC 6.2.1.4, 6.2.1.5), encoded by SUCLA2 or SUCLG1 or SUCLG2.
- H(+) + CoA + succinate(2-) + GTP ⇌ GDP(2-) + phosphate + succinyl-CoA(5-) in the intracellular. Succinate:CoA ligase (GDP-forming) (EC 6.2.1.4), encoded by SUCLA2 or SUCLG1 or SUCLG2.
- succinyl-CoA(5-) ⇌ (R)-methylmalonyl-CoA(5-) in the intracellular. (R)-Methylmalonyl-CoA CoA-carbonylmutase (EC 5.4.99.2), encoded by MMUT.
- (R)-methylmalonyl-CoA(5-) ⇌ (S)-methylmalonyl-CoA(5-) in the intracellular. Methylmalonyl-CoA epimerase (EC 5.1.99.1), encoded by MCEE.

Genes: SUCLA2, SUCLG1, SUCLG2, ACAT2, ACAT1, MMUT, MCEE, PCCB, PCCA, ALDH6A1, EHHADH, HADHA, ECHS1, HIBCH, MLYCD, ABAT, ACACB, ACACA, ACSS3, ACSS1, ACSS2, ACADM, LDHA, LDHB, LOC100922932